Reactions with no subsystem in an organism or community that the file does not name (part 6 of 11)
Subsystem of pairedModel_1A01_Kbase.sbml_5D01_Kbase (ashi198/FBA_analysis), a genome-scale metabolic model of an organism or community that the file does not name. It holds 2263 reactions.

reaction | equation | compartment | EC | gene rule | PMID
1A01_Kbase.sbml_R_rxn02853_c0: Imidazole acetaldehyde NAD plus oxidoreductase | H2O + NAD + Imidazole acetaldehyde => 2 H plus + NADH + 4 Imidazoleacetate | cytosol_0 | - | - | -
1A01_Kbase.sbml_R_rxn10258_c0: isohexadecanoyl Diacylglycerol kinase | ATP + 1 2 Diisohexadecanoyl sn glycerol => ADP + 1 2 diisohexadecanoyl sn glycerol 3 phosphate | cytosol_0 | - | - | -
1A01_Kbase.sbml_R_rxn08847_c0: Lysophospholipase L2 2 acylglycerophosphoglycerol n C14 1 | H2O + 2 Acyl sn glycero 3 phosphoglycerol tetradec 7 enoyl => H plus + tetradecenoate + Glycerophosphoglycerol | cytosol_0 | - | - | -
1A01_Kbase.sbml_R_rxn05557_c0: iron III dicitrate transport via ABC system | ATP [cytosol_0] + H2O [cytosol_0] + 2 Citrate [extracellular space] + fe3 [extracellular space] => H plus [cytosol_0] + ADP [cytosol_0] + Phosphate [cytosol_0] + 2 Citrate [cytosol_0] + fe3 [cytosol_0] | several | - | - | -
1A01_Kbase.sbml_R_rxn08299_c0: diacylglycerol kinase n C18 0 | ATP + 1 2 Diacyl sn glycerol dioctadecanoyl => ADP + 1 2 dioctadecanoyl sn glycerol 3 phosphate | cytosol_0 | - | - | -
1A01_Kbase.sbml_R_rxn00113_c0: Carbon dioxide ammonia ligase ADP forming carbamate phosphorylating | 2 ATP + H2O + CO2 + NH3 => 3 H plus + 2 ADP + Phosphate + Carbamoylphosphate | cytosol_0 | - | - | -
1A01_Kbase.sbml_R_rxn03481_c0: Arbutin 6 phosphate glucohydrolase | H2O + Arbutin 6P => beta D Glucose 6 phosphate + Quinol | cytosol_0 | - | - | -
1A01_Kbase.sbml_R_rxn04604_c0: R06789 | H2O + 2 Hydroxy 6 ketononatrienedioate => H plus + Fumarate + Oxopent 4 enoate | cytosol_0 | - | - | -
1A01_Kbase.sbml_R_rxn03437_c0: 2 3 Dihydroxy 3 methylpentanoate hydro lyase | 2 3 Dihydroxy 3 methylvalerate => H2O + 3MOP | cytosol_0 | - | - | -
1A01_Kbase.sbml_R_rxn00882_c0: 1D myo Inositol 4 phosphate phosphohydrolase | H2O + Inositol 4 phosphate => Phosphate + L Inositol | cytosol_0 | - | - | -
1A01_Kbase.sbml_R_rxn02949_c0: S 3 Hydroxyisobutyryl CoA hydro lyase | H2O + Methacrylyl CoA <=> S 3 Hydroxyisobutyryl CoA | cytosol_0 | - | - | -
1A01_Kbase.sbml_R_rxn00775_c0: ADP ribose ribophosphohydrolase | H2O + ADPribose => 2 H plus + AMP + ribose 5 phosphate | cytosol_0 | - | - | -
1A01_Kbase.sbml_R_rxn02934_c0: 2S 3S 3 Hydroxy 2 methylbutanoyl CoA hydro liase | 2 methyl 3 hydroxy butyryl CoA <=> H2O + Tiglyl CoA | cytosol_0 | - | - | -
1A01_Kbase.sbml_R_rxn05402_c0: 13 methyl 3 hydroxy tetra decanoyl ACP hydro lyase | 13 methyl 3 hydroxy tetra decanoyl ACP <=> H2O + 13 methyl trans tetra dec 2 enoyl ACP | cytosol_0 | - | - | -
1A01_Kbase.sbml_R_rxn09992_c0: 6 phospho beta glucosidase | H2O + Salicin 6P => Saligenin + D glucose 6 phosphate | cytosol_0 | - | - | -
1A01_Kbase.sbml_R_rxn00420_c0: O phospho L serine phosphohydrolase | H2O + phosphoserine => Phosphate + L Serine | cytosol_0 | - | - | -
1A01_Kbase.sbml_R_rxn10253_c0: isoheptadecanoyl Diacylglycerol kinase | ATP + 1 2 Diisoheptadecanoyl sn glycerol <=> ADP + 1 2 diisoheptadecanoyl sn glycerol 3 phosphate | cytosol_0 | - | - | -
1A01_Kbase.sbml_R_rxn07979_c0: 3 hydroxyacyl acyl carrier protein dehydratase n C18 0 | R 3 Hydroxyoctadecanoyl acyl carrierprotein <=> H2O + trans octadec 2 enoyl acyl carrier protein | cytosol_0 | - | - | -
1A01_Kbase.sbml_R_rxn03542_c0: hydrogenobyrinic acid a c diamide cobalt cobalt ligase ADP forming | ATP + H2O + Co2 plus + Hydrogenobyrinate diamide => 2 H plus + ADP + Phosphate + CobIIyrinate diamide | cytosol_0 | - | - | -
1A01_Kbase.sbml_R_rxn03917_c0: D glycero beta D manno heptose 7 phosphate aldose ketose isomerase | Sedoheptulose7 phosphate <=> D Glycero D manno heptose7 phosphate | cytosol_0 | - | - | -
1A01_Kbase.sbml_R_rxn03918_c0: ATP D glycero beta D manno heptose 7 phosphate 1 phosphotransferase | ATP + D Glycero D manno heptose7 phosphate => H plus + ADP + D Glycero D manno heptose1 7 bisphosphate | cytosol_0 | - | - | -
1A01_Kbase.sbml_R_rxn03919_c0: D glycero beta D manno heptose 1 7 bisphosphate 7 phosphohydrolase | H2O + D Glycero D manno heptose1 7 bisphosphate => Phosphate + D Glycero D manno heptose1 phosphate | cytosol_0 | - | - | -
1A01_Kbase.sbml_R_rxn03916_c0: ATP D glycero beta D manno heptose 1 phosphate adenylyltransferase | ATP + D Glycero D manno heptose1 phosphate => PPi + ADP D glycero D manno heptose | cytosol_0 | - | - | -
1A01_Kbase.sbml_R_rxn05373_c0: 10 methyl 3 hydroxy dodecanoyl ACP hydro lyase | 10 methyl 3 hydroxy dodecanoyl ACP <=> H2O + 10 methyl trans dodec 2 enoyl ACP | cytosol_0 | - | - | -
1A01_Kbase.sbml_R_rxn00379_c0: ATP sulfate adenylyltransferase | ATP + Sulfate => PPi + APS | cytosol_0 | - | - | -
1A01_Kbase.sbml_R_rxn05330_c0: 3R 3 Hydroxybutanoyl acyl carrier protein hydro lyase | D 3 Hydroxyhexanoyl acp <=> H2O + 2E Hexenoyl acp | cytosol_0 | - | - | -
1A01_Kbase.sbml_R_rxn00675_c0: Propionyladenylate CoA propionyltransferase | CoA + Propionyladenylate => H plus + AMP + Propionyl CoA | cytosol_0 | - | - | -
1A01_Kbase.sbml_R_rxn04132_c0: R06063 | H2O + 5 Hydroxyisourate => H plus + CO2 + R Allantoin | cytosol_0 | - | - | -
1A01_Kbase.sbml_R_rxn00714_c0: P1 P4 bis5 uridyl tetraphosphate uridylohydrolase | H2O + UppppU => H plus + UMP + UTP | cytosol_0 | - | - | -
1A01_Kbase.sbml_R_rxn00463_c0: Uridine triphosphate pyrophosphohydrolase | H2O + UTP => PPi + 2 H plus + UMP | cytosol_0 | - | - | -
1A01_Kbase.sbml_R_rxn00410_c0: UTP ammonia ligase ADP forming | ATP + NH3 + UTP => 2 H plus + ADP + Phosphate + CTP | cytosol_0 | - | - | -
1A01_Kbase.sbml_R_rxn00117_c0: ATP UDP phosphotransferase | ATP + UDP <=> ADP + UTP | cytosol_0 | - | - | -
1A01_Kbase.sbml_R_rxn03990_c0: nitric oxide NADPH2 oxygen oxidoreductase | NADH + 2 O2 + 2 NO => H plus + NAD + 2 Nitrate | cytosol_0 | - | - | -
1A01_Kbase.sbml_R_rxn00988_c0: Acetoacetate CoA ligase AMP forming | ATP + CoA + Acetoacetate => PPi + H plus + AMP + Acetoacetyl CoA | cytosol_0 | - | - | -
1A01_Kbase.sbml_R_rxn10257_c0: anteisopentadecanoyl Diacylglycerol kinase | ATP + 1 2 Dianteisopentadecanoyl sn glycerol <=> ADP + 1 2 dianteisopentadecanoyl sn glycerol 3 phosphate | cytosol_0 | - | - | -
1A01_Kbase.sbml_R_rxn00303_c0: ATP GTP 3 diphosphotransferase | ATP + GTP => 2 H plus + AMP + Guanosine 5 triphosphate 3 diphosphate | cytosol_0 | - | - | -
1A01_Kbase.sbml_R_rxn02449_c0: guanosine 3 diphosphate 5 triphosphate 5 phosphohydrolase | H2O + Guanosine 5 triphosphate 3 diphosphate => H plus + Phosphate + Guanosine 3 5 bisdiphosphate | cytosol_0 | - | - | -
1A01_Kbase.sbml_R_rxn00242_c0: guanosine 3 5 bisdiphosphate 3 diphosphohydrolase | H2O + Guanosine 3 5 bisdiphosphate => PPi + GDP | cytosol_0 | - | - | -
1A01_Kbase.sbml_R_rxn00065_c0: ATP diphosphate lyase cyclizing 3 5 cyclic AMP forming | ATP => PPi + H plus + cAMP | cytosol_0 | - | - | -
1A01_Kbase.sbml_R_rxn03446_c0: O Phospho 4 hydroxy L threonine phospho lyase adding water | H2O + 4 Phosphonooxy threonine => Phosphate + 4 Hydroxy L threonine | cytosol_0 | - | - | -
1A01_Kbase.sbml_R_rxn01537_c0: Thiamin hydrolase | H2O + Thiamin => H plus + Toxopyrimidine + 4 Methyl 5 2 hydroxyethyl thiazole | cytosol_0 | - | - | -
1A01_Kbase.sbml_R_rxn03075_c0: ATP 4 methyl 5 2 hydroxyethyl thiazole 2 phosphotransferase | ATP + 4 Methyl 5 2 hydroxyethyl thiazole => H plus + ADP + 4 Methyl 5 2 phosphoethyl thiazole | cytosol_0 | - | - | -
1A01_Kbase.sbml_R_rxn05394_c0: 9 methyl 3 hydroxy decanoyl ACP hydro lyase | 9 methyl 3 hydroxy decanoyl ACP <=> H2O + 9 methyl trans dec 2 enoyl ACP | cytosol_0 | - | - | -
1A01_Kbase.sbml_R_rxn08840_c0: Lysophospholipase L2 2 acylglycerophosphoethanolamine n C14 1 | H2O + 2 Acyl sn glycero 3 phosphoethanolamine tetradec 7 enoyl => H plus + Glycerophosphoethanolamine + tetradecenoate | cytosol_0 | - | - | -
1A01_Kbase.sbml_R_rxn00076_c0: NAD plus phosphohydrolase | H2O + NAD => 2 H plus + AMP + Nicotinamide ribonucleotide | cytosol_0 | - | - | -
1A01_Kbase.sbml_R_rxn01670_c0: Nicotinamide ribonucleotide phosphohydrolase | H2O + Nicotinamide ribonucleotide => Phosphate + N Ribosylnicotinamide | cytosol_0 | - | - | -
1A01_Kbase.sbml_R_rxn00105_c0: ATP nicotinamide nucleotide adenylyltransferase | ATP + Nicotinamide ribonucleotide => PPi + NAD | cytosol_0 | - | - | -
1A01_Kbase.sbml_R_rxn00669_c0: Propanoate CoA ligase ADP forming | ATP + CoA + Propionate => ADP + Phosphate + Propionyl CoA | cytosol_0 | - | - | -
1A01_Kbase.sbml_R_rxn02989_c0: R04293 | 2 Amino 3 carboxymuconate semialdehyde => H2O + Quinolinate | cytosol_0 | - | - | -
1A01_Kbase.sbml_R_rxn05247_c0: FACOAL140ISO | ATP + CoA + fa1 => PPi + AMP + fa1coa | cytosol_0 | - | - | -
1A01_Kbase.sbml_R_rxn00222_c0: cellobiose glucohydrolase | H2O + CELB => 2 D Glucose | cytosol_0 | - | - | -
1A01_Kbase.sbml_R_rxn00952_c0: O acetyl L homoserine hydrogen sulfide S 3 amino 3 carboxypropyltransferase | H2S + O Acetyl L homoserine => Homocysteine + Acetate | cytosol_0 | - | - | -
1A01_Kbase.sbml_R_rxn01396_c0: ATP pyridoxine 5 phosphotransferase | ATP + Pyridoxol => H plus + ADP + Pyridoxine phosphate | cytosol_0 | - | - | -
1A01_Kbase.sbml_R_rxn00209_c0: Pyridoxine 5 phosphate oxygen oxidoreductase | Pyridoxine phosphate + O2 => H2O2 + Pyridoxal phosphate | cytosol_0 | - | - | -
1A01_Kbase.sbml_R_rxn00123_c0: pyridoxal 5 phosphate phosphohydrolase | H2O + Pyridoxal phosphate => Phosphate + Pyridoxal | cytosol_0 | - | - | -
1A01_Kbase.sbml_R_rxn00124_c0: ATP pyridoxal 5 phosphotransferase | ATP + Pyridoxal => H plus + ADP + Pyridoxal phosphate | cytosol_0 | - | - | -
1A01_Kbase.sbml_R_rxn01807_c0: ATP pyridoxal 5 phosphotransferase | ATP + PM => H plus + ADP + Pyridoxamine phosphate | cytosol_0 | - | - | -
1A01_Kbase.sbml_R_rxn00208_c0: Pyridoxamine 5 phosphate oxygen oxidoreductase deaminating | H2O + O2 + Pyridoxamine phosphate => NH3 + H2O2 + Pyridoxal phosphate | cytosol_0 | - | - | -
1A01_Kbase.sbml_R_rxn05331_c0: 3R 3 Hydroxybutanoyl acyl carrier protein hydro lyase | D 3 Hydroxydodecanoyl acp <=> H2O + 2E Dodecenoyl acp | cytosol_0 | - | - | -
1A01_Kbase.sbml_R_rxn01084_c0: ATP cobIalamin Co beta adenosyltransferase | ATP + Cbl => Triphosphate + Calomide | cytosol_0 | - | - | -
1A01_Kbase.sbml_R_rxn00980_c0: 2 Phosphoglycolate phosphohydrolase | H2O + 2 Phosphoglycolate => Phosphate + Glycolate | cytosol_0 | - | - | -
1A01_Kbase.sbml_R_rxn00016_c0: chitobiose N acetylglucosaminohydrolase | H2O + Chitobiose => 2 N Acetyl D glucosamine | cytosol_0 | - | - | -
1A01_Kbase.sbml_R_rxn03991_c0: nitric oxide NADPH2 oxygen oxidoreductase | NADPH + 2 O2 + 2 NO => H plus + NADP + 2 Nitrate | cytosol_0 | - | - | -
1A01_Kbase.sbml_R_rxn02521_c0: 2 3 Cyclic AMP 3 nucleotidohydrolase | H2O + 2 3 Cyclic AMP => H plus + 3 AMP | cytosol_0 | - | - | -
1A01_Kbase.sbml_R_rxn03483_c0: 2 3 Cyclic GMP 3 nucleotidohydrolase | H2O + 2 3 Cyclic GMP => H plus + Gp | cytosol_0 | - | - | -
1A01_Kbase.sbml_R_rxn01459_c0: 4 Aminobutyraldehyde NAD plus oxidoreductase | H2O + NADP + 4 Aminobutanal => 2 H plus + NADPH + GABA | cytosol_0 | - | - | -
1A01_Kbase.sbml_R_rxn05252_c0: FACOAL170ISO | ATP + CoA + fa11 => PPi + AMP + fa11coa | cytosol_0 | - | - | -
1A01_Kbase.sbml_R_rxn00241_c0: GTP phosphohydrolase | H2O + GTP => H plus + Phosphate + GDP | cytosol_0 | - | - | -
1A01_Kbase.sbml_R_rxn05361_c0: 4 methyl 3 hydroxy hexanoyl ACP hydro lyase | 4 methyl 3 hydroxy hexanoyl ACP <=> H2O + 4 methyl trans hex 2 enoyl ACP | cytosol_0 | - | - | -
1A01_Kbase.sbml_R_rxn01851_c0: 4 aminobutanal NAD plus 1 oxidoreductase | H2O + NAD + 4 Aminobutanal => 2 H plus + NADH + GABA | cytosol_0 | - | - | -
1A01_Kbase.sbml_R_rxn01507_c0: 2 Deoxyadenosine 5 monophosphate phosphohydrolase | H2O + dAMP => Phosphate + Deoxyadenosine | cytosol_0 | - | - | -
1A01_Kbase.sbml_R_rxn05249_c0: FACOAL150ISO | ATP + CoA + fa3 => PPi + AMP + fa3coa | cytosol_0 | - | - | -
1A01_Kbase.sbml_R_rxn02596_c0: R03634 | H2O + Stachyose => Galactose + Melitose | cytosol_0 | - | - | -
1A01_Kbase.sbml_R_rxn00818_c0: Raffinose galactohydrolase | H2O + Melitose => Galactose + Sucrose | cytosol_0 | - | - | -
1A01_Kbase.sbml_R_rxn00166_c0: D serine ammonia lyase | D Serine => Pyruvate + NH3 | cytosol_0 | - | - | -
1A01_Kbase.sbml_R_rxn00301_c0: GTP diphosphohydrolase diphosphate forming | H2O + GTP => PPi + 2 H plus + GMP | cytosol_0 | - | - | -
1A01_Kbase.sbml_R_rxn05332_c0: 3R 3 Hydroxypalmitoyl acyl carrier protein hydro lyase | R 3 hydroxypalmitoyl acyl carrierprotein <=> H2O + 2E Hexadecenoyl acp | cytosol_0 | - | - | -
1A01_Kbase.sbml_R_rxn08819_c0: Lysophospholipase L2 2 acylglycerophosphotidate n C14 1 | H2O + 2 tetradec 7 enoyl sn glycerol 3 phosphate => 2 H plus + Glycerol 3 phosphate + tetradecenoate | cytosol_0 | - | - | -
1A01_Kbase.sbml_R_rxn02345_c0: S 3 Hydroxybutanoyl CoA 3 epimerase | S 3 Hydroxybutyryl CoA <=> R 3 Hydroxybutanoyl CoA | cytosol_0 | - | - | -
1A01_Kbase.sbml_R_rxn08898_c0: murein D D endopeptidase murein4px4px4p periplasm | H2O + three disacharide linked murein units tetrapeptide crosslinked tetrapeptide A2pm D ala tetrapeptide corsslinked tetrapeptide A2pm D ala middle of chain <=> three disacharide linked murein units tetrapeptide crosslinked tetrapeptide A2pm D ala one uncrosslinked tetrapaptide middle of chain | cytosol_0 | - | - | -
1A01_Kbase.sbml_R_rxn08294_c0: diacylglycerol kinase n C12 0 | ATP + 1 2 Diacyl sn glycerol didodecanoyl => ADP + 1 2 didodecanoyl sn glycerol 3 phosphate | cytosol_0 | - | - | -
1A01_Kbase.sbml_R_rxn03061_c0: 2S 3R 3 Hydroxybutane 1 2 3 tricarboxylate hydro lyase | Methylisocitrate <=> H2O + cis 2 Methylaconitate | cytosol_0 | - | - | -
1A01_Kbase.sbml_R_rxn09012_c0: RXN0 5074c | H2O + XTP => H plus + Phosphate + XDP | cytosol_0 | - | - | -
1A01_Kbase.sbml_R_rxn08667_c0: Gp4G hydrolase | H2O + GppppG <=> 2 GDP | cytosol_0 | - | - | -
1A01_Kbase.sbml_R_rxn00063_c0: ATP diphosphohydrolase diphosphate forming | ATP + H2O => PPi + 2 H plus + AMP | cytosol_0 | - | - | -
1A01_Kbase.sbml_R_rxn04453_c0: 5 hydroxyisourate amidohydrolase | H2O + 5 Hydroxyisourate => H plus + 5 Hydroxy 2 oxo 4 ureido 2 5 dihydro 1H imidazole 5 carboxylate | cytosol_0 | - | - | -
1A01_Kbase.sbml_R_rxn04457_c0: R06605 | 5 Hydroxy 2 oxo 4 ureido 2 5 dihydro 1H imidazole 5 carboxylate => CO2 + R Allantoin | cytosol_0 | - | - | -
1A01_Kbase.sbml_R_rxn00608_c0: 6 phospho beta D glucosyl 1 4 D glucose 6 phosphoglucohydrolase | H2O + cellobiose 6 phoshate => D Glucose + D glucose 6 phosphate | cytosol_0 | - | - | -
1A01_Kbase.sbml_R_rxn03885_c0: D mannonate hydro lyase | D Mannonate => H2O + 2 keto 3 deoxygluconate | cytosol_0 | - | - | -
1A01_Kbase.sbml_R_rxn01123_c0: ATP 2 dehydro 3 deoxy D gluconate 6 phosphotransferase | ATP + 2 keto 3 deoxygluconate => H plus + ADP + 2 Keto 3 deoxy 6 phosphogluconate | cytosol_0 | - | - | -
1A01_Kbase.sbml_R_rxn03884_c0: 2 dehydro 3 deoxy D gluconate 6 phosphate D glyceraldehyde 3 phosphate lyase | 2 Keto 3 deoxy 6 phosphogluconate => Pyruvate + Glyceraldehyde3 phosphate | cytosol_0 | - | - | -
1A01_Kbase.sbml_R_rxn01538_c0: ATP thiamine phosphotransferase | ATP + Thiamin => H plus + ADP + Thiamine phosphate | cytosol_0 | - | - | -
1A01_Kbase.sbml_R_rxn02128_c0: ATP pantothenate 4 phosphotransferase | ATP + Pantetheine => H plus + ADP + Phosphopantetheine | cytosol_0 | - | - | -
1A01_Kbase.sbml_R_rxn04133_c0: R06064 | H2O + 5 Hydroxyisourate => H plus + CO2 + Allantoin | cytosol_0 | - | - | -
1A01_Kbase.sbml_R_rxn02517_c0: ATP dIDP phosphotransferase | ATP + dIDP <=> ADP + dITP | cytosol_0 | - | - | -
1A01_Kbase.sbml_R_rxn02518_c0: 2 Deoxyinosine 5 triphosphate pyrophosphohydrolase | H2O + dITP => PPi + 2 H plus + dIMP | cytosol_0 | - | - | -
1A01_Kbase.sbml_R_rxn02166_c0: 4 Nitrophenyl phosphate phosphohydrolase | H2O + 4 Nitrophenyl phosphate => Phosphate + PNP | cytosol_0 | - | - | -
1A01_Kbase.sbml_R_rxn08335_c0: S dihydroorotate quinone oxidoreductase | Ubiquinone 8 + S Dihydroorotate => Ubiquinol 8 + Orotate | cytosol_0 | - | - | -
1A01_Kbase.sbml_R_rxn07977_c0: 3 hydroxyacyl acyl carrier protein dehydratase n C14 1 | R 3 hydroxy cis myristol 7 eoyl acyl carrier protein <=> H2O + trans 3 cis 7 myristoleoyl acyl carrier protein | cytosol_0 | - | - | -
1A01_Kbase.sbml_R_rxn00302_c0: GTP 8 9 hydrolase | H2O + GTP => Formamidopyrimidine nucleoside triphosphate | cytosol_0 | - | - | -
1A01_Kbase.sbml_R_rxn01791_c0: Pantoate beta alanine ligase AMP forming | ATP + Pantoate + beta Alanine => PPi + 2 H plus + AMP + PAN | cytosol_0 | - | - | -
1A01_Kbase.sbml_R_rxn12510_c0: ATP pantothenate 4 phosphotransferase | ATP + PAN => H plus + ADP + 4 phosphopantothenate | cytosol_0 | - | - | -
1A01_Kbase.sbml_R_rxn08100_c0: RXN0 5228c | L alanine D glutamate <=> L alanine L glutamate | cytosol_0 | - | - | -
1A01_Kbase.sbml_R_rxn01329_c0: D mannose 6 phosphate 1 6 phosphomutase | D mannose 6 phosphate <=> D Mannose1 phosphate | cytosol_0 | - | - | -
1A01_Kbase.sbml_R_rxn00641_c0: GTP alpha D mannose 1 phosphate guanylyltransferase | GTP + D Mannose1 phosphate => PPi + GDP mannose | cytosol_0 | - | - | -
1A01_Kbase.sbml_R_rxn00640_c0: GDP D mannose 1 phosphate guanylyltransferase | GDP + D Mannose1 phosphate => Phosphate + GDP mannose | cytosol_0 | - | - | -
1A01_Kbase.sbml_R_rxn03511_c0: ADP D glycero D manno heptose 6 epimerase | ADP D glycero D manno heptose <=> ADP L glycero D manno heptose | cytosol_0 | - | - | -
1A01_Kbase.sbml_R_rxn01080_c0: D glucuronate aldose ketose isomerase | Glucuronate <=> D Fructuronate | cytosol_0 | - | - | -
1A01_Kbase.sbml_R_rxn10255_c0: isotetradecanoyl Diacylglycerol kinase | ATP + 1 2 Diisotetradecanoyl sn glycerol <=> ADP + 1 2 diisotetradecanoyl sn glycerol 3 phosphate | cytosol_0 | - | - | -
1A01_Kbase.sbml_R_rxn01274_c0: S Lactoylglutathione hydrolase | H2O + R S Lactoylglutathione => H plus + GSH + D Lactate | cytosol_0 | - | - | -
1A01_Kbase.sbml_R_rxn08783_c0: DLACTDEHYDROGFAD RXNcmetaexpCPD 9956 | Ubiquinone 8 + D Lactate => Pyruvate + Ubiquinol 8 | cytosol_0 | - | - | -
1A01_Kbase.sbml_R_rxn00674_c0: Propanoate CoA ligase AMP forming | ATP + CoA + Propionate => PPi + H plus + AMP + Propionyl CoA | cytosol_0 | - | - | -
1A01_Kbase.sbml_R_rxn00525_c0: L arogenate NAD plus oxidoreductase | NAD + Pretyrosine => CO2 + NADH + L Tyrosine | cytosol_0 | - | - | -
1A01_Kbase.sbml_R_rxn00014_c0: ferrocytochrome c hydrogen peroxide oxidoreductase | 2 H2O + 2 Cytochrome c3 plus => 2 H plus + H2O2 + 2 Cytochrome c2 plus | cytosol_0 | - | - | -
1A01_Kbase.sbml_R_rxn08295_c0: diacylglycerol kinase n C14 0 | ATP + 1 2 Diacyl sn glycerol ditetradecanoyl => ADP + 1 2 ditetradecanoyl sn glycerol 3 phosphate | cytosol_0 | - | - | -
1A01_Kbase.sbml_R_rxn11663_c0: 4 phosphonooxythreonine NAD oxidoreductase | NAD + 4 Phosphonooxy threonine => CO2 + 3 Amino 2 oxopropyl phosphate + NADH | cytosol_0 | - | - | -
1A01_Kbase.sbml_R_rxn08298_c0: diacylglycerol kinase n C16 1 | ATP + 1 2 Diacyl sn glycerol dihexadec 9 enoyl => ADP + 1 2 dihexadec 9 enoyl sn glycerol 3 phosphate | cytosol_0 | - | - | -
1A01_Kbase.sbml_R_rxn03838_c0: R05549 | H2O + Manninotriose => Galactose + Melibiose | cytosol_0 | - | - | -
1A01_Kbase.sbml_R_rxn21729_c0: adenylyltransferase and sulfurtransferase MOCS3 | PPi + Carboxyadenylated MPT synthases => ATP + MPT Synthases | cytosol_0 | - | - | -
1A01_Kbase.sbml_R_rxn16611_c0: D glycero alpha D manno heptose 7 phosphate aldose ketose isomerase | Sedoheptulose7 phosphate <=> D glycero alpha D manno Heptose 7 phosphate | cytosol_0 | - | - | -
1A01_Kbase.sbml_R_rxn24718_c0: RXN 8243c | H2O2 + 2 Oxo 6 aminocaproate => H2O + CO2 + 5 Aminopentanoate | cytosol_0 | - | - | -
1A01_Kbase.sbml_R_rxn46694_c0: rxn46694 | FMNH2 + DMAP <=> Phosphate + 3 3 4 5 tetramethyl 7 2S 3S 4R 2 3 4 trihydroxy 5 phosphonatooxypentyl 2 3 dihydro 1H 7H naphtho1 8 fgpteridine 9 118H 10H dione | cytosol_0 | - | - | -
1A01_Kbase.sbml_R_rxn15699_c0: ATP lipoate adenylyltransferase | ATP + R Lipoic acid => PPi + Lipoyl AMP | cytosol_0 | - | - | -
1A01_Kbase.sbml_R_rxn08502_e0: enterobactin FeIII binding spontaneous | fe3 + Enterobactin => Fe enterochlin | extracellular space | - | - | -
5D01_Kbase.sbml_R_rxn10126_c0: succinate dehyrdogenase | Ubiquinone 8 + FADH2 => H plus + Ubiquinol 8 + FAD | cytosol_0 | - | - | -
5D01_Kbase.sbml_R_rxn01452_c0: S 3 Hydroxybutanoyl CoA NADP plus oxidoreductase | H plus + NADPH + Acetoacetyl CoA => NADP + S 3 Hydroxybutyryl CoA | cytosol_0 | - | - | -
5D01_Kbase.sbml_R_rxn02167_c0: S 3 Hydroxybutanoyl CoA hydro lyase | S 3 Hydroxybutyryl CoA => H2O + Crotonyl CoA | cytosol_0 | - | - | -
5D01_Kbase.sbml_R_rxn00872_c0: Butanoyl CoA oxygen 2 oxidoreductase | FADH2 + Crotonyl CoA => H plus + FAD + Butyryl CoA | cytosol_0 | - | - | -
5D01_Kbase.sbml_R_rxn00199_c0: oxalosuccinate carboxy lyase 2 oxoglutarate forming | H plus + Oxalosuccinate => CO2 + 2 Oxoglutarate | cytosol_0 | - | - | -
5D01_Kbase.sbml_R_rxn00441_c0: R00621 | H plus + TPP + 2 Oxoglutarate => CO2 + 3 Carboxy 1 hydroxypropyl ThPP | cytosol_0 | - | - | -
5D01_Kbase.sbml_R_rxn02376_c0: R03316 | Lipoamide + 3 Carboxy 1 hydroxypropyl ThPP <=> TPP + S Succinyldihydrolipoamide | cytosol_0 | - | - | -
5D01_Kbase.sbml_R_rxn00011_c0: pyruvate thiamin diphosphate acetaldehydetransferase decarboxylating | H plus + Pyruvate + TPP => CO2 + 2 Hydroxyethyl ThPP | cytosol_0 | - | - | -
5D01_Kbase.sbml_R_rxn02342_c0: R03270 | Lipoamide + 2 Hydroxyethyl ThPP => TPP + S Acetyldihydrolipoamide | cytosol_0 | - | - | -
5D01_Kbase.sbml_R_rxn03194_c0: S 2 Aceto 2 hydroxybutanoate pyruvate lyase carboxylating | 2 Hydroxyethyl ThPP + 2 Oxobutyrate <=> TPP + 2 Aceto 2 hydroxybutanoate | cytosol_0 | - | - | -
5D01_Kbase.sbml_bio1: GramNegativeBiomass auto biomass | 40.1102 ATP + 0.50987 Glycine + 0.00280616 GSH + 0.179456 L Serine + 0.00280616 CoA + 0.00280616 UDP N acetylglucosamine + 35.5403 H2O + 0.219088 L Glutamate + 0.0761465 L Cysteine + 0.00280616 NAD + 0.01791 dCTP + 0.00280616 TPP + 0.00280616 NADP + 0.00280616 S Adenosyl L methionine + 0.00280616 ACP + DNA replication + 0.00280616 Ubiquinone 8 + 0.200831 L Aspartate + 0.0841036 CTP + 0.00280616 10 Formyltetrahydrofolate + 0.00280616 FAD + 0.00280616 Putrescine + 0.00280616 5 Methyltetrahydrofolate + 0.154519 L Phenylalanine + 0.427934 L Alanine + 0.00280616 Pyridoxal phosphate + 0.0792636 L Histidine + 0.127801 L Methionine + 0.135407 GTP + 0.00280616 Menaquinone 8 + 0.0311453 phosphatidylethanolamine dioctadecanoyl + 0.00280616 Cu2 plus + 0.00280616 Tetrahydrofolate + 0.246697 L Arginine + 0.0908319 UTP + 0.375389 L Leucine + 0.0141294 TTP + 0.219088 L Glutamine + 0.184355 L Proline + 0.01791 dGTP + 0.00280616 K plus + 0.120677 L Tyrosine + 0.00280616 Heme + 0.00280616 Riboflavin + 0.00280616 FMN + 0.241799 L Isoleucine + 0.00280616 Zn2 plus + 0.0141294 dATP + 0.211073 L Threonine + RNA transcription + 0.352233 L Valine + 0.00280616 Spermidine + 0.0472019 L Tryptophan + 0.00280616 Sulfate + 0.285438 L Lysine + 0.00280616 BIOT + Protein biosynthesis + 0.00280616 2 Demethylmenaquinone 8 + 0.0311453 Phosphatidylglycerol dioctadecanoyl + 0.00280616 fe3 + 0.200831 L Asparagine + 0.00280616 Mg + 0.00280616 Co2 plus + 0.00280616 Calomide + 0.00280616 Siroheme + 0.00280616 Fe2 plus + 0.00280616 Mn2 plus + 0.0250106 Bactoprenyl diphosphate + 0.0250106 Peptidoglycan polymer n subunits + 0.0250106 core oligosaccharide lipid A + 0.00280616 Cl + 0.00280616 Ca2 plus + 0.0311453 Stearoylcardiolipin B subtilis => 0.484597 PPi + 40 H plus + 40 ADP + 39.9972 Phosphate + 0.00280616 apo ACP + 0.00280616 Cobinamide + 0.00280616 Dimethylbenzimidazole + 0.0250106 Peptidoglycan polymer n 1 subunits + Biomass | cytosol_0 | - | - | -
5D01_Kbase.sbml_R_rxn01806_c0: nitrous oxide NAD plus oxidoreductase | H plus + NADH + 2 NO => H2O + NAD + Nitrous oxide | cytosol_0 | - | - | -
5D01_Kbase.sbml_R_rxn11937_c0: Nitrogen NAD oxidoreductase N2O forming | H plus + NADH + Nitrous oxide => H2O + NAD + N2 | cytosol_0 | - | - | -
5D01_Kbase.sbml_R_rxn06493_c0: dihydrolipoylprotein NAD plus oxidoreductase | NAD + Dihydrolipolprotein <=> H plus + NADH + Lipoylprotein | cytosol_0 | - | - | -
5D01_Kbase.sbml_R_rxn00568_c0: NIRBD RXNc | 5 H plus + 3 NADH + Nitrite => 2 H2O + 3 NAD + NH3 | cytosol_0 | - | - | -
5D01_Kbase.sbml_R_rxn00148_c0: ATP pyruvate 2 O phosphotransferase | H plus + ADP + Phosphoenolpyruvate => ATP + Pyruvate | cytosol_0 | - | - | -
5D01_Kbase.sbml_R_rxn00250_c0: Pyruvate carbon dioxide ligase ADP forming | ATP + Pyruvate + H2CO3 <=> H plus + ADP + Phosphate + Oxaloacetate | cytosol_0 | - | - | -
5D01_Kbase.sbml_R_rxn00247_c0: ATP oxaloacetate carboxy lyase transphosphorylatingphosphoenolpyruvate forming | ATP + Oxaloacetate => ADP + CO2 + Phosphoenolpyruvate | cytosol_0 | - | - | -
5D01_Kbase.sbml_R_rxn00459_c0: 2 phospho D glycerate hydro lyase phosphoenolpyruvate forming | 2 Phospho D glycerate <=> H2O + Phosphoenolpyruvate | cytosol_0 | - | - | -
5D01_Kbase.sbml_R_rxn02331_c0: phosphoenolpyruvate D arabinose 5 phosphate C 1 carboxyvinyltransferase phosphate hydrolysing 2 carboxy 2 oxoethyl forming | H2O + Phosphoenolpyruvate + D Arabinose5 phosphate => Phosphate + 3 Deoxy D manno octulosonate8 phosphate | cytosol_0 | - | - | -
5D01_Kbase.sbml_R_rxn02404_c0: 3 Deoxy D manno octulosonate 8 phosphate 8 phosphohydrolase | H2O + 3 Deoxy D manno octulosonate8 phosphate => Phosphate + KDO | cytosol_0 | - | - | -
5D01_Kbase.sbml_R_rxn02405_c0: CTP 3 deoxy D manno octulosonate cytidylyltransferase | CTP + KDO => PPi + H plus + CMP KDO | cytosol_0 | - | - | -
5D01_Kbase.sbml_R_rxn00781_c0: D glyceraldehyde 3 phosphate NAD plus oxidoreductase phosphorylating | Phosphate + NAD + Glyceraldehyde3 phosphate <=> H plus + NADH + 1 3 Bisphospho D glycerate | cytosol_0 | - | - | -
5D01_Kbase.sbml_R_rxn00171_c0: acetaldehyde NAD plus oxidoreductase CoA acetylating | CoA + NAD + Acetaldehyde <=> H plus + Acetyl CoA + NADH | cytosol_0 | - | - | -
5D01_Kbase.sbml_R_rxn00178_c0: Acetyl CoA acetyl CoA C acetyltransferase | 2 Acetyl CoA => CoA + Acetoacetyl CoA | cytosol_0 | - | - | -
5D01_Kbase.sbml_R_rxn01451_c0: S 3 Hydroxybutanoyl CoA NAD plus oxidoreductase | NAD + S 3 Hydroxybutyryl CoA <=> H plus + NADH + Acetoacetyl CoA | cytosol_0 | - | - | -
5D01_Kbase.sbml_R_rxn00248_c0: S malate NAD plus oxidoreductase | NAD + L Malate <=> H plus + NADH + Oxaloacetate | cytosol_0 | - | - | -
5D01_Kbase.sbml_R_rxn00256_c0: acetyl CoA oxaloacetate C acetyltransferase thioester hydrolysing | Acetyl CoA + H2O + Oxaloacetate => H plus + CoA + Citrate | cytosol_0 | - | - | -
5D01_Kbase.sbml_R_rxn00499_c0: S Lactate NAD plus oxidoreductase | NAD + L Lactate <=> H plus + Pyruvate + NADH | cytosol_0 | - | - | -
5D01_Kbase.sbml_R_rxn00500_c0: Lactate NAD plus oxidoreductase | NAD + D Lactate <=> H plus + Pyruvate + NADH | cytosol_0 | - | - | -
5D01_Kbase.sbml_R_rxn00151_c0: ATP pyruvate phosphate phosphotransferase | ATP + Phosphate + Pyruvate => PPi + 2 H plus + AMP + Phosphoenolpyruvate | cytosol_0 | - | - | -
5D01_Kbase.sbml_R_rxn01354_c0: dGTP pyruvate 2 O phosphotransferase | Pyruvate + dGTP <=> H plus + Phosphoenolpyruvate + dGDP | cytosol_0 | - | - | -
5D01_Kbase.sbml_R_rxn00461_c0: Phosphoenolpyruvate UDP N acetyl D glucosamine 1 carboxyvinyl transferase | UDP N acetylglucosamine + Phosphoenolpyruvate => Phosphate + UDP N acetylglucosamine enolpyruvate | cytosol_0 | - | - | -
5D01_Kbase.sbml_R_rxn02285_c0: UDP N acetylmuramate NADP plus oxidoreductase | NADP + UDP MurNAc <=> H plus + NADPH + UDP N acetylglucosamine enolpyruvate | cytosol_0 | - | - | -
5D01_Kbase.sbml_R_rxn00392_c0: ATP riboflavin 5 phosphotransferase | ATP + Riboflavin <=> H plus + ADP + FMN | cytosol_0 | - | - | -
5D01_Kbase.sbml_R_rxn00122_c0: ATP FMN adenylyltransferase | ATP + FMN => PPi + FAD | cytosol_0 | - | - | -
5D01_Kbase.sbml_R_rxn00324_c0: glycolate NADP plus oxidoreductase | H plus + NADPH + Glyoxalate => NADP + Glycolate | cytosol_0 | - | - | -
5D01_Kbase.sbml_R_rxn00102_c0: carbonate hydro lyase carbon dioxide forming | H plus + H2CO3 <=> H2O + CO2 | cytosol_0 | - | - | -
5D01_Kbase.sbml_R_rxn00512_c0: Glycolate NAD plus oxidoreductase | H plus + NADH + Glyoxalate => NAD + Glycolate | cytosol_0 | - | - | -
5D01_Kbase.sbml_R_rxn00616_c0: sn Glycerol 3 phosphate acceptor 2 oxidoreductase | H plus + Glycerol 3 phosphate + FAD <=> FADH2 + Glycerone phosphate | cytosol_0 | - | - | -
5D01_Kbase.sbml_R_rxn00747_c0: D glyceraldehyde 3 phosphate aldose ketose isomerase | Glyceraldehyde3 phosphate <=> Glycerone phosphate | cytosol_0 | - | - | -
5D01_Kbase.sbml_R_rxn01334_c0: Sedoheptulose 1 7 bisphosphate D glyceraldehyde 3 phosphate lyase | Sedoheptulose 1 7 bisphosphate <=> Glycerone phosphate + D Erythrose4 phosphate | cytosol_0 | - | - | -
5D01_Kbase.sbml_R_rxn00786_c0: D fructose 1 6 bisphosphate D glyceraldehyde 3 phosphate lyase glycerone phosphate forming | D fructose 1 6 bisphosphate <=> Glycerone phosphate + Glyceraldehyde3 phosphate | cytosol_0 | - | - | -
5D01_Kbase.sbml_R_rxn02988_c0: glycerone phosphate iminosuccinate alkyltransferase cyclizing | Glycerone phosphate + Iminoaspartate => Phosphate + 2 H2O + Quinolinate | cytosol_0 | - | - | -
5D01_Kbase.sbml_R_rxn02402_c0: Nicotinate nucleotide pyrophosphate phosphoribosyltransferase carboxylating | H plus + PRPP + Quinolinate => PPi + CO2 + Nicotinate ribonucleotide | cytosol_0 | - | - | -
5D01_Kbase.sbml_R_rxn02400_c0: Nicotinate D ribonucleotide phosphohydrolase | H2O + Nicotinate ribonucleotide => Phosphate + Nicotinate D ribonucleoside | cytosol_0 | - | - | -
5D01_Kbase.sbml_R_rxn01647_c0: Nicotinate D ribonucleoside orthophosphate ribosyltransferase | Phosphate + Nicotinate D ribonucleoside <=> H plus + Ribose 1 phosphate + Niacin | cytosol_0 | - | - | -
5D01_Kbase.sbml_R_rxn00543_c0: ethanol NAD plus oxidoreductase | NAD + Ethanol <=> H plus + NADH + Acetaldehyde | cytosol_0 | - | - | -
5D01_Kbase.sbml_R_rxn08975_c0: dihydronicotinamide adenine dinucleotide coenzyme Q reductase | H plus + NADH + Ubiquinone 8 => NAD + Ubiquinol 8 | cytosol_0 | - | - | -
5D01_Kbase.sbml_R_rxn00770_c0: ATP D ribose 5 phosphate diphosphotransferase | ATP + ribose 5 phosphate <=> H plus + PRPP + AMP | cytosol_0 | - | - | -
5D01_Kbase.sbml_R_rxn01387_c0: Isocitrate NADP plus oxidoreductase | NADP + Isocitrate <=> H plus + NADPH + Oxalosuccinate | cytosol_0 | - | - | -
5D01_Kbase.sbml_R_rxn03249_c0: S hydroxyhexanoyl CoA NAD plus oxidoreductase | NAD + S Hydroxyhexanoyl CoA <=> H plus + NADH + 3 Oxohexanoyl CoA | cytosol_0 | - | - | -
5D01_Kbase.sbml_R_rxn00569_c0: Nitrite reductase NADPH | 5 H plus + 3 NADPH + Nitrite => 2 H2O + 3 NADP + NH3 | cytosol_0 | - | - | -
5D01_Kbase.sbml_R_rxn00782_c0: D glyceraldehyde 3 phosphate NADP plus oxidoreductase phosphorylating | H plus + NADPH + 1 3 Bisphospho D glycerate => Phosphate + NADP + Glyceraldehyde3 phosphate | cytosol_0 | - | - | -
5D01_Kbase.sbml_R_rxn01333_c0: sedoheptulose 7 phosphate D glyceraldehyde 3 phosphate glyceronetransferase | Glyceraldehyde3 phosphate + Sedoheptulose7 phosphate <=> D fructose 6 phosphate + D Erythrose4 phosphate | cytosol_0 | - | - | -
5D01_Kbase.sbml_R_rxn02380_c0: beta D Glucose 6 phosphate ketol isomerase | beta D Glucose 6 phosphate <=> D fructose 6 phosphate | cytosol_0 | - | - | -
5D01_Kbase.sbml_R_rxn00785_c0: D Fructose 6 phosphate D glyceraldehyde 3 phosphate glycolaldehyde transferase | Glyceraldehyde3 phosphate + D fructose 6 phosphate <=> D Xylulose5 phosphate + D Erythrose4 phosphate | cytosol_0 | - | - | -
5D01_Kbase.sbml_R_rxn01116_c0: D Ribulose 5 phosphate 3 epimerase | D Ribulose5 phosphate <=> D Xylulose5 phosphate | cytosol_0 | - | - | -
5D01_Kbase.sbml_R_rxn01200_c0: Sedoheptulose 7 phosphate D glyceraldehyde 3 phosphate glycolaldehyde transferase | Glyceraldehyde3 phosphate + Sedoheptulose7 phosphate <=> D Xylulose5 phosphate + ribose 5 phosphate | cytosol_0 | - | - | -
5D01_Kbase.sbml_R_rxn00777_c0: D ribose 5 phosphate aldose ketose isomerase | ribose 5 phosphate <=> D Ribulose5 phosphate | cytosol_0 | - | - | -
5D01_Kbase.sbml_R_rxn05040_c0: D ribulose 5 phosphate formate lyase L 3 4 dihydroxybutan 2 one 4 phosphate forming | D Ribulose5 phosphate => H plus + Formate + 3 4 dihydroxy 2 butanone4 phosphate | cytosol_0 | - | - | -
5D01_Kbase.sbml_R_rxn00371_c0: Formate NAD plus oxidoreductase | NAD + Formate => NADH + CO2 | cytosol_0 | - | - | -
5D01_Kbase.sbml_R_rxn00375_c0: N Formyl L glutamate amidohydrolase | H2O + N Formyl L glutamate <=> L Glutamate + Formate | cytosol_0 | - | - | -
5D01_Kbase.sbml_R_rxn00646_c0: L glutamate L cysteine gamma ligase ADP forming | ATP + L Glutamate + L Cysteine => H plus + gamma Glutamylcysteine + ADP + Phosphate | cytosol_0 | - | - | -
5D01_Kbase.sbml_R_rxn00216_c0: ATP D glucose 6 phosphotransferase | ATP + D Glucose <=> H plus + ADP + D glucose 6 phosphate | cytosol_0 | - | - | -
5D01_Kbase.sbml_R_rxn00077_c0: ATP NAD plus 2 phosphotransferase | ATP + NAD <=> H plus + ADP + NADP | cytosol_0 | - | - | -
5D01_Kbase.sbml_R_rxn01480_c0: 3 Hydroxy 2 methylpropanoate NAD plus oxidoreductase | NAD + 3 Hydroxyisobutyrate <=> H plus + NADH + 3 Oxo 2 methylpropanoate | cytosol_0 | - | - | -
5D01_Kbase.sbml_R_rxn01241_c0: Dihydrolipoamide NAD plus oxidoreductase | NAD + Dihydrolipoamide <=> H plus + NADH + Lipoamide | cytosol_0 | - | - | -
5D01_Kbase.sbml_R_rxn00288_c0: Succinate acceptor oxidoreductase | H plus + Succinate + FAD => Fumarate + FADH2 | cytosol_0 | - | - | -
5D01_Kbase.sbml_R_rxn08527_c0: fumarate reductase | Fumarate + Menaquinol 8 <=> Succinate + Menaquinone 8 | cytosol_0 | - | - | -
5D01_Kbase.sbml_R_rxn00285_c0: Succinate CoA ligase ADP forming | ATP + CoA + Succinate <=> ADP + Phosphate + Succinyl CoA | cytosol_0 | - | - | -
5D01_Kbase.sbml_R_rxn01872_c0: succinyl CoA enzyme N6 dihydrolipoyllysine S succinyltransferase | Succinyl CoA + Dihydrolipoamide <=> CoA + S Succinyldihydrolipoamide | cytosol_0 | - | - | -
5D01_Kbase.sbml_R_rxn00602_c0: Methylmalonyl CoA CoA carbonylmutase | Succinyl CoA => L methylmalonyl CoA | cytosol_0 | - | - | -
5D01_Kbase.sbml_R_rxn01996_c0: Methylmalonyl CoA epimerase | L methylmalonyl CoA <=> D methylmalonyl CoA | cytosol_0 | - | - | -
5D01_Kbase.sbml_R_rxn02143_c0: Succinyl CoA 3 oxoadipate CoA transferase | 5 H plus + Succinyl CoA + 3 Oxoadipate <=> Succinate + 3 Oxoadipyl CoA | cytosol_0 | - | - | -
5D01_Kbase.sbml_R_rxn09272_c0: fumarate reductase complex ie FRD involved in anaerobic respiration repressed in aerobic respiration | Ubiquinone 8 + Succinate => Fumarate + Ubiquinol 8 | cytosol_0 | - | - | -
5D01_Kbase.sbml_R_rxn00799_c0: S malate hydro lyase fumarate forming | L Malate <=> Fumarate + H2O | cytosol_0 | - | - | -
5D01_Kbase.sbml_R_rxn00800_c0: N6 1 2 dicarboxyethylAMP AMP lyase fumarate forming | Adenylosuccinate <=> Fumarate + AMP | cytosol_0 | - | - | -
5D01_Kbase.sbml_R_rxn00802_c0: 2 Nomega L argininosuccinate arginine lyase fumarate forming | L Argininosuccinate <=> Fumarate + L Arginine | cytosol_0 | - | - | -
5D01_Kbase.sbml_R_rxn00394_c0: L Arginine amidinohydrolase | H2O + L Arginine => Ornithine + Urea | cytosol_0 | - | - | -
5D01_Kbase.sbml_R_rxn01636_c0: N2 Acetyl L ornithine L glutamate N acetyltransferase | L Glutamate + N Acetylornithine <=> Ornithine + N Acetyl L glutamate | cytosol_0 | - | - | -
5D01_Kbase.sbml_R_rxn00470_c0: L ornithine carboxy lyase putrescine forming | H plus + Ornithine => CO2 + Putrescine | cytosol_0 | - | - | -
5D01_Kbase.sbml_R_rxn00471_c0: L ornithine ammonia lyase cyclizing L proline forming | Ornithine => NH3 + L Proline | cytosol_0 | - | - | -
5D01_Kbase.sbml_R_rxn09188_c0: Proline dehydrogenase | FAD + L Proline <=> FADH2 + 1 Pyrroline 5 carboxylate | cytosol_0 | - | - | -
5D01_Kbase.sbml_R_rxn00931_c0: L Proline NADP plus 5 oxidoreductase | NADP + L Proline <=> 2 H plus + NADPH + 1 Pyrroline 5 carboxylate | cytosol_0 | - | - | -
5D01_Kbase.sbml_R_rxn00763_c0: Glycerol NAD plus oxidoreductase | NAD + Glycerol <=> H plus + NADH + D Glyceraldehyde | cytosol_0 | - | - | -
5D01_Kbase.sbml_R_rxn00623_c0: hydrogen sulfide NADP plus oxidoreductase | 3 H2O + 3 NADP + H2S <=> 3 H plus + 3 NADPH + Sulfite | cytosol_0 | - | - | -
5D01_Kbase.sbml_R_rxn05937_c0: Ferredoxin NADP plus oxidoreductase | H plus + NADP + Reducedferredoxin => NADPH + Oxidizedferredoxin | cytosol_0 | - | - | -
5D01_Kbase.sbml_R_rxn07193_c0: 3 indol 3 ylpyruvate ferredoxin oxidoreductase decarboxylating CoA indole acetylating | CoA + Oxidizedferredoxin + Indolepyruvate <=> CO2 + Reducedferredoxin + S 2 Indol 3 ylacetyl CoA | cytosol_0 | - | - | -
5D01_Kbase.sbml_R_rxn12822_c0: L glutamate ferredoxin oxidoreductase transaminating | 2 H plus + 2 Oxoglutarate + L Glutamine + 2 Reducedferredoxin => 2 L Glutamate + 2 Oxidizedferredoxin | cytosol_0 | - | - | -
5D01_Kbase.sbml_R_rxn00179_c0: ATP L glutamate 5 phosphotransferase | ATP + L Glutamate => ADP + L Glutamyl 5 phosphate | cytosol_0 | - | - | -
5D01_Kbase.sbml_R_rxn02373_c0: L glutamate 5 semialdehyde NADP plus 5 oxidoreductase phosphorylating | H plus + NADPH + L Glutamyl 5 phosphate => Phosphate + NADP + L Glutamate5 semialdehyde | cytosol_0 | - | - | -
5D01_Kbase.sbml_R_rxn02374_c0: R03314 | L Glutamate5 semialdehyde => H plus + H2O + 1 Pyrroline 5 carboxylate | cytosol_0 | - | - | -